modelKMX_PHO (edkerk/pcSecYeastSpecies): Transport (part 77 of 101)
Organism: an organism or community that the file does not name
21476 reactions and 269 genes.
The model file names no subsystems; reactions are grouped by the subsystem or pathway that their identifiers have in BiGG, VMH, KEGG or MetaCyc, so a group may be only a fragment of its pathway.

- H+ [cytoplasm] + D-glucitol [cytoplasm] → H+ [extracellular] + D-glucitol [extracellular]. symport: D-glucitol, H+ [e]<=>[c], encoded by KLMA_50361.
- H+ [cytoplasm] + D-glucitol [extracellular] → D-glucitol [cytoplasm] + H+ [extracellular]. antiport: D-glucitol vs H+ [e]<=>[c], encoded by KLMA_10010.
- D-glucitol [cytoplasm] + H+ [extracellular] → H+ [cytoplasm] + D-glucitol [extracellular]. antiport: D-glucitol vs H+ [e]<=>[c], encoded by KLMA_30001.
- H+ [cytoplasm] + D-glucitol [extracellular] → D-glucitol [cytoplasm] + H+ [extracellular]. antiport: D-glucitol vs H+ [e]<=>[c], encoded by KLMA_40087.
- D-glucitol [cytoplasm] + H+ [extracellular] → H+ [cytoplasm] + D-glucitol [extracellular]. antiport: D-glucitol vs H+ [e]<=>[c], encoded by KLMA_50001.
- H+ [cytoplasm] + D-glucitol [extracellular] → D-glucitol [cytoplasm] + H+ [extracellular]. antiport: D-glucitol vs H+ [e]<=>[c], encoded by KLMA_10789.
- D-glucitol [cytoplasm] + H+ [extracellular] → H+ [cytoplasm] + D-glucitol [extracellular]. antiport: D-glucitol vs H+ [e]<=>[c], encoded by KLMA_50327.
- H+ [cytoplasm] + D-glucitol [extracellular] → D-glucitol [cytoplasm] + H+ [extracellular]. antiport: D-glucitol vs H+ [e]<=>[c], encoded by KLMA_40627.
- D-glucitol [cytoplasm] + H+ [extracellular] → H+ [cytoplasm] + D-glucitol [extracellular]. antiport: D-glucitol vs H+ [e]<=>[c], encoded by KLMA_60558.
- H+ [cytoplasm] + D-glucitol [extracellular] → D-glucitol [cytoplasm] + H+ [extracellular]. antiport: D-glucitol vs H+ [e]<=>[c], encoded by KLMA_80071.
- D-glucitol [cytoplasm] + H+ [extracellular] → H+ [cytoplasm] + D-glucitol [extracellular]. antiport: D-glucitol vs H+ [e]<=>[c], encoded by KLMA_70001.
- H+ [cytoplasm] + D-glucitol [extracellular] → D-glucitol [cytoplasm] + H+ [extracellular]. antiport: D-glucitol vs H+ [e]<=>[c], encoded by KLMA_10009.
- D-glucitol [cytoplasm] + H+ [extracellular] → H+ [cytoplasm] + D-glucitol [extracellular]. antiport: D-glucitol vs H+ [e]<=>[c], encoded by KLMA_50233.
- D-glucitol [cytoplasm] + H+ [extracellular] → H+ [cytoplasm] + D-glucitol [extracellular]. antiport: D-glucitol vs H+ [e]<=>[c], encoded by KLMA_30276.
- D-glucitol [cytoplasm] + H+ [extracellular] → H+ [cytoplasm] + D-glucitol [extracellular]. antiport: D-glucitol vs H+ [e]<=>[c], encoded by KLMA_40096.
- D-glucitol [cytoplasm] + H+ [extracellular] → H+ [cytoplasm] + D-glucitol [extracellular]. antiport: D-glucitol vs H+ [e]<=>[c], encoded by KLMA_20544.
- D-glucitol [cytoplasm] + H+ [extracellular] → H+ [cytoplasm] + D-glucitol [extracellular]. antiport: D-glucitol vs H+ [e]<=>[c], encoded by KLMA_20151.
- D-glucitol [cytoplasm] + H+ [extracellular] → H+ [cytoplasm] + D-glucitol [extracellular]. antiport: D-glucitol vs H+ [e]<=>[c], encoded by KLMA_80174.
- D-glucitol [cytoplasm] + H+ [extracellular] → H+ [cytoplasm] + D-glucitol [extracellular]. antiport: D-glucitol vs H+ [e]<=>[c], encoded by KLMA_40084.
- D-glucitol [cytoplasm] + H+ [extracellular] → H+ [cytoplasm] + D-glucitol [extracellular]. antiport: D-glucitol vs H+ [e]<=>[c], encoded by KLMA_50139.
- D-glucitol [cytoplasm] + H+ [extracellular] → H+ [cytoplasm] + D-glucitol [extracellular]. antiport: D-glucitol vs H+ [e]<=>[c], encoded by KLMA_10519.
- D-glucitol [cytoplasm] + H+ [extracellular] → H+ [cytoplasm] + D-glucitol [extracellular]. antiport: D-glucitol vs H+ [e]<=>[c], encoded by KLMA_10008.
- D-glucitol [cytoplasm] + H+ [extracellular] → H+ [cytoplasm] + D-glucitol [extracellular]. antiport: D-glucitol vs H+ [e]<=>[c], encoded by KLMA_10010.
- D-glucitol [cytoplasm] + H+ [extracellular] → H+ [cytoplasm] + D-glucitol [extracellular]. antiport: D-glucitol vs H+ [e]<=>[c], encoded by KLMA_40087.
- D-glucitol [cytoplasm] + H+ [extracellular] → H+ [cytoplasm] + D-glucitol [extracellular]. antiport: D-glucitol vs H+ [e]<=>[c], encoded by KLMA_10789.
- D-glucitol [cytoplasm] + H+ [extracellular] → H+ [cytoplasm] + D-glucitol [extracellular]. antiport: D-glucitol vs H+ [e]<=>[c], encoded by KLMA_40627.
- D-glucitol [cytoplasm] + H+ [extracellular] → H+ [cytoplasm] + D-glucitol [extracellular]. antiport: D-glucitol vs H+ [e]<=>[c], encoded by KLMA_80071.
- D-glucitol [cytoplasm] + H+ [extracellular] → H+ [cytoplasm] + D-glucitol [extracellular]. antiport: D-glucitol vs H+ [e]<=>[c], encoded by KLMA_10009.
- ATP [cytoplasm] + H2O [cytoplasm] + D-mannitol [cytoplasm] → H+ [cytoplasm] + ADP [cytoplasm] + phosphate [cytoplasm] + D-mannitol [extracellular]. active diffusion: D-mannitol [c]=>[e], encoded by KLMA_80322.
- ATP [cytoplasm] + H2O [cytoplasm] + D-mannitol [extracellular] → H+ [cytoplasm] + ADP [cytoplasm] + phosphate [cytoplasm] + D-mannitol [cytoplasm]. active diffusion: D-mannitol [e]<=>[c], encoded by KLMA_10655.
- ATP [cytoplasm] + H2O [cytoplasm] + D-mannitol [cytoplasm] → H+ [cytoplasm] + ADP [cytoplasm] + phosphate [cytoplasm] + D-mannitol [extracellular]. active diffusion: D-mannitol [c]=>[e], encoded by KLMA_20424.
- ATP [cytoplasm] + H2O [cytoplasm] + D-mannitol [extracellular] → H+ [cytoplasm] + ADP [cytoplasm] + phosphate [cytoplasm] + D-mannitol [cytoplasm]. active diffusion: D-mannitol [e]<=>[c], encoded by KLMA_40244.
- ATP [cytoplasm] + H2O [cytoplasm] + D-mannitol [cytoplasm] → H+ [cytoplasm] + ADP [cytoplasm] + phosphate [cytoplasm] + D-mannitol [extracellular]. active diffusion: D-mannitol [c]=>[e], encoded by KLMA_10811.
- ATP [cytoplasm] + H2O [cytoplasm] + D-mannitol [extracellular] → H+ [cytoplasm] + ADP [cytoplasm] + phosphate [cytoplasm] + D-mannitol [cytoplasm]. active diffusion: D-mannitol [e]<=>[c], encoded by KLMA_40245.
- ATP [cytoplasm] + H2O [cytoplasm] + D-mannitol [cytoplasm] → H+ [cytoplasm] + ADP [cytoplasm] + phosphate [cytoplasm] + D-mannitol [extracellular]. active diffusion: D-mannitol [c]=>[e], encoded by KLMA_20093.
- ATP [cytoplasm] + H2O [cytoplasm] + D-mannitol [extracellular] → H+ [cytoplasm] + ADP [cytoplasm] + phosphate [cytoplasm] + D-mannitol [cytoplasm]. active diffusion: D-mannitol [e]<=>[c], encoded by KLMA_10653.
- ATP [cytoplasm] + H2O [cytoplasm] + D-mannitol [cytoplasm] → H+ [cytoplasm] + ADP [cytoplasm] + phosphate [cytoplasm] + D-mannitol [extracellular]. active diffusion: D-mannitol [c]=>[e], encoded by KLMA_50087.
- H+ [extracellular] + D-mannitol [extracellular] → H+ [cytoplasm] + D-mannitol [cytoplasm]. symport: D-mannitol, H+ [e]<=>[c], encoded by KLMA_50362.
- ATP [cytoplasm] + H2O [cytoplasm] + D-mannitol [cytoplasm] → H+ [cytoplasm] + ADP [cytoplasm] + phosphate [cytoplasm] + D-mannitol [extracellular]. active diffusion: D-mannitol [c]=>[e], encoded by KLMA_10353.
- H+ [extracellular] + D-mannitol [extracellular] → H+ [cytoplasm] + D-mannitol [cytoplasm]. symport: D-mannitol, H+ [e]<=>[c], encoded by KLMA_20402.
- ATP [cytoplasm] + H2O [cytoplasm] + D-mannitol [cytoplasm] → H+ [cytoplasm] + ADP [cytoplasm] + phosphate [cytoplasm] + D-mannitol [extracellular]. active diffusion: D-mannitol [c]=>[e], encoded by KLMA_60294.
- H+ [extracellular] + D-mannitol [extracellular] → H+ [cytoplasm] + D-mannitol [cytoplasm]. symport: D-mannitol, H+ [e]<=>[c], encoded by KLMA_20580.
- ATP [cytoplasm] + H2O [cytoplasm] + D-mannitol [cytoplasm] → H+ [cytoplasm] + ADP [cytoplasm] + phosphate [cytoplasm] + D-mannitol [extracellular]. active diffusion: D-mannitol [c]=>[e], encoded by KLMA_50195.
- H+ [extracellular] + D-mannitol [extracellular] → H+ [cytoplasm] + D-mannitol [cytoplasm]. symport: D-mannitol, H+ [e]<=>[c], encoded by KLMA_70050.
- ATP [cytoplasm] + H2O [cytoplasm] + D-mannitol [cytoplasm] → H+ [cytoplasm] + ADP [cytoplasm] + phosphate [cytoplasm] + D-mannitol [extracellular]. active diffusion: D-mannitol [c]=>[e], encoded by KLMA_20731.
- H+ [extracellular] + D-mannitol [extracellular] → H+ [cytoplasm] + D-mannitol [cytoplasm]. symport: D-mannitol, H+ [e]<=>[c], encoded by KLMA_20830.
- ATP [cytoplasm] + H2O [cytoplasm] + D-mannitol [cytoplasm] → H+ [cytoplasm] + ADP [cytoplasm] + phosphate [cytoplasm] + D-mannitol [extracellular]. active diffusion: D-mannitol [c]=>[e], encoded by KLMA_70202.
- H+ [extracellular] + D-mannitol [extracellular] → H+ [cytoplasm] + D-mannitol [cytoplasm]. symport: D-mannitol, H+ [e]<=>[c], encoded by KLMA_30010.
- ATP [cytoplasm] + H2O [cytoplasm] + D-mannitol [cytoplasm] → H+ [cytoplasm] + ADP [cytoplasm] + phosphate [cytoplasm] + D-mannitol [extracellular]. active diffusion: D-mannitol [c]=>[e], encoded by KLMA_40309.
- H+ [extracellular] + D-mannitol [extracellular] → H+ [cytoplasm] + D-mannitol [cytoplasm]. symport: D-mannitol, H+ [e]<=>[c], encoded by KLMA_30728.
- ATP [cytoplasm] + H2O [cytoplasm] + D-mannitol [cytoplasm] → H+ [cytoplasm] + ADP [cytoplasm] + phosphate [cytoplasm] + D-mannitol [extracellular]. active diffusion: D-mannitol [c]=>[e], encoded by KLMA_30456.
- H+ [extracellular] + D-mannitol [extracellular] → H+ [cytoplasm] + D-mannitol [cytoplasm]. symport: D-mannitol, H+ [e]<=>[c], encoded by KLMA_80005.
- ATP [cytoplasm] + H2O [cytoplasm] + D-mannitol [cytoplasm] → H+ [cytoplasm] + ADP [cytoplasm] + phosphate [cytoplasm] + D-mannitol [extracellular]. active diffusion: D-mannitol [c]=>[e], encoded by KLMA_40459.
- H+ [extracellular] + D-mannitol [extracellular] → H+ [cytoplasm] + D-mannitol [cytoplasm]. symport: D-mannitol, H+ [e]<=>[c], encoded by KLMA_20638.
- ATP [cytoplasm] + H2O [cytoplasm] + D-mannitol [cytoplasm] → H+ [cytoplasm] + ADP [cytoplasm] + phosphate [cytoplasm] + D-mannitol [extracellular]. active diffusion: D-mannitol [c]=>[e], encoded by KLMA_40511.
- H+ [extracellular] + D-mannitol [extracellular] → H+ [cytoplasm] + D-mannitol [cytoplasm]. symport: D-mannitol, H+ [e]<=>[c], encoded by KLMA_50363.
- ATP [cytoplasm] + H2O [cytoplasm] + D-mannitol [cytoplasm] → H+ [cytoplasm] + ADP [cytoplasm] + phosphate [cytoplasm] + D-mannitol [extracellular]. active diffusion: D-mannitol [c]=>[e], encoded by KLMA_60198.
- H+ [extracellular] + D-mannitol [extracellular] → H+ [cytoplasm] + D-mannitol [cytoplasm]. symport: D-mannitol, H+ [e]<=>[c], encoded by KLMA_10545.
- ATP [cytoplasm] + H2O [cytoplasm] + D-mannitol [cytoplasm] → H+ [cytoplasm] + ADP [cytoplasm] + phosphate [cytoplasm] + D-mannitol [extracellular]. active diffusion: D-mannitol [c]=>[e], encoded by KLMA_70295.
- H+ [extracellular] + D-mannitol [extracellular] → H+ [cytoplasm] + D-mannitol [cytoplasm]. symport: D-mannitol, H+ [e]<=>[c], encoded by KLMA_50364.
- ATP [cytoplasm] + H2O [cytoplasm] + D-mannitol [cytoplasm] → H+ [cytoplasm] + ADP [cytoplasm] + phosphate [cytoplasm] + D-mannitol [extracellular]. active diffusion: D-mannitol [c]=>[e], encoded by KLMA_20626.
- H+ [extracellular] + D-mannitol [extracellular] → H+ [cytoplasm] + D-mannitol [cytoplasm]. symport: D-mannitol, H+ [e]<=>[c], encoded by KLMA_60507.
- ATP [cytoplasm] + H2O [cytoplasm] + D-mannitol [cytoplasm] → H+ [cytoplasm] + ADP [cytoplasm] + phosphate [cytoplasm] + D-mannitol [extracellular]. active diffusion: D-mannitol [c]=>[e], encoded by KLMA_20193.
- H+ [extracellular] + D-mannitol [extracellular] → H+ [cytoplasm] + D-mannitol [cytoplasm]. symport: D-mannitol, H+ [e]<=>[c], encoded by KLMA_30607.
- ATP [cytoplasm] + H2O [cytoplasm] + D-mannitol [cytoplasm] → H+ [cytoplasm] + ADP [cytoplasm] + phosphate [cytoplasm] + D-mannitol [extracellular]. active diffusion: D-mannitol [c]=>[e], encoded by KLMA_80337.
- H+ [extracellular] + D-mannitol [extracellular] → H+ [cytoplasm] + D-mannitol [cytoplasm]. symport: D-mannitol, H+ [e]<=>[c], encoded by KLMA_60180.
- ATP [cytoplasm] + H2O [cytoplasm] + D-mannitol [cytoplasm] → H+ [cytoplasm] + ADP [cytoplasm] + phosphate [cytoplasm] + D-mannitol [extracellular]. active diffusion: D-mannitol [c]=>[e], encoded by KLMA_50550.
- H+ [extracellular] + D-mannitol [extracellular] → H+ [cytoplasm] + D-mannitol [cytoplasm]. symport: D-mannitol, H+ [e]<=>[c], encoded by KLMA_70145.
- H+ [cytoplasm] + D-mannitol [cytoplasm] → H+ [extracellular] + D-mannitol [extracellular]. symport: D-mannitol, H+ [e]<=>[c], encoded by KLMA_50362.
- H+ [extracellular] + D-mannitol [extracellular] → H+ [cytoplasm] + D-mannitol [cytoplasm]. symport: D-mannitol, H+ [e]<=>[c], encoded by KLMA_80101.
- H+ [cytoplasm] + D-mannitol [cytoplasm] → H+ [extracellular] + D-mannitol [extracellular]. symport: D-mannitol, H+ [e]<=>[c], encoded by KLMA_20402.
- H+ [extracellular] + D-mannitol [extracellular] → H+ [cytoplasm] + D-mannitol [cytoplasm]. symport: D-mannitol, H+ [e]<=>[c], encoded by KLMA_10546.
- H+ [cytoplasm] + D-mannitol [cytoplasm] → H+ [extracellular] + D-mannitol [extracellular]. symport: D-mannitol, H+ [e]<=>[c], encoded by KLMA_20580.
- H+ [extracellular] + D-mannitol [extracellular] → H+ [cytoplasm] + D-mannitol [cytoplasm]. symport: D-mannitol, H+ [e]<=>[c], encoded by KLMA_10547.
- H+ [cytoplasm] + D-mannitol [cytoplasm] → H+ [extracellular] + D-mannitol [extracellular]. symport: D-mannitol, H+ [e]<=>[c], encoded by KLMA_70050.
- H+ [extracellular] + D-mannitol [extracellular] → H+ [cytoplasm] + D-mannitol [cytoplasm]. symport: D-mannitol, H+ [e]<=>[c], encoded by KLMA_50032.
- H+ [cytoplasm] + D-mannitol [cytoplasm] → H+ [extracellular] + D-mannitol [extracellular]. symport: D-mannitol, H+ [e]<=>[c], encoded by KLMA_20830.
- H+ [extracellular] + D-mannitol [extracellular] → H+ [cytoplasm] + D-mannitol [cytoplasm]. symport: D-mannitol, H+ [e]<=>[c], encoded by KLMA_80389.
- H+ [cytoplasm] + D-mannitol [cytoplasm] → H+ [extracellular] + D-mannitol [extracellular]. symport: D-mannitol, H+ [e]<=>[c], encoded by KLMA_30010.
- H+ [extracellular] + D-mannitol [extracellular] → H+ [cytoplasm] + D-mannitol [cytoplasm]. symport: D-mannitol, H+ [e]<=>[c], encoded by KLMA_70003.
- H+ [cytoplasm] + D-mannitol [cytoplasm] → H+ [extracellular] + D-mannitol [extracellular]. symport: D-mannitol, H+ [e]<=>[c], encoded by KLMA_30728.
- H+ [extracellular] + D-mannitol [extracellular] → H+ [cytoplasm] + D-mannitol [cytoplasm]. symport: D-mannitol, H+ [e]<=>[c], encoded by KLMA_80273.
- H+ [cytoplasm] + D-mannitol [cytoplasm] → H+ [extracellular] + D-mannitol [extracellular]. symport: D-mannitol, H+ [e]<=>[c], encoded by KLMA_80005.
- H+ [extracellular] + D-mannitol [extracellular] → H+ [cytoplasm] + D-mannitol [cytoplasm]. symport: D-mannitol, H+ [e]<=>[c], encoded by KLMA_50360.
- H+ [cytoplasm] + D-mannitol [cytoplasm] → H+ [extracellular] + D-mannitol [extracellular]. symport: D-mannitol, H+ [e]<=>[c], encoded by KLMA_20638.
- H+ [extracellular] + D-mannitol [extracellular] → H+ [cytoplasm] + D-mannitol [cytoplasm]. symport: D-mannitol, H+ [e]<=>[c], encoded by KLMA_50361.
- H+ [cytoplasm] + D-mannitol [cytoplasm] → H+ [extracellular] + D-mannitol [extracellular]. symport: D-mannitol, H+ [e]<=>[c], encoded by KLMA_50363.
- H+ [cytoplasm] + D-mannitol [extracellular] → D-mannitol [cytoplasm] + H+ [extracellular]. antiport: D-mannitol vs H+ [e]<=>[c], encoded by KLMA_30001.
- H+ [cytoplasm] + D-mannitol [cytoplasm] → H+ [extracellular] + D-mannitol [extracellular]. symport: D-mannitol, H+ [e]<=>[c], encoded by KLMA_10545.
- H+ [cytoplasm] + D-mannitol [extracellular] → D-mannitol [cytoplasm] + H+ [extracellular]. antiport: D-mannitol vs H+ [e]<=>[c], encoded by KLMA_50001.
- H+ [cytoplasm] + D-mannitol [cytoplasm] → H+ [extracellular] + D-mannitol [extracellular]. symport: D-mannitol, H+ [e]<=>[c], encoded by KLMA_50364.
- H+ [cytoplasm] + D-mannitol [extracellular] → D-mannitol [cytoplasm] + H+ [extracellular]. antiport: D-mannitol vs H+ [e]<=>[c], encoded by KLMA_50327.
- H+ [cytoplasm] + D-mannitol [cytoplasm] → H+ [extracellular] + D-mannitol [extracellular]. symport: D-mannitol, H+ [e]<=>[c], encoded by KLMA_60507.
- H+ [cytoplasm] + D-mannitol [extracellular] → D-mannitol [cytoplasm] + H+ [extracellular]. antiport: D-mannitol vs H+ [e]<=>[c], encoded by KLMA_60558.
- H+ [cytoplasm] + D-mannitol [cytoplasm] → H+ [extracellular] + D-mannitol [extracellular]. symport: D-mannitol, H+ [e]<=>[c], encoded by KLMA_30607.
- H+ [cytoplasm] + D-mannitol [extracellular] → D-mannitol [cytoplasm] + H+ [extracellular]. antiport: D-mannitol vs H+ [e]<=>[c], encoded by KLMA_70001.
- H+ [cytoplasm] + D-mannitol [cytoplasm] → H+ [extracellular] + D-mannitol [extracellular]. symport: D-mannitol, H+ [e]<=>[c], encoded by KLMA_60180.
- H+ [cytoplasm] + D-mannitol [extracellular] → D-mannitol [cytoplasm] + H+ [extracellular]. antiport: D-mannitol vs H+ [e]<=>[c], encoded by KLMA_50233.
- H+ [cytoplasm] + D-mannitol [cytoplasm] → H+ [extracellular] + D-mannitol [extracellular]. symport: D-mannitol, H+ [e]<=>[c], encoded by KLMA_70145.
- H+ [cytoplasm] + D-mannitol [extracellular] → D-mannitol [cytoplasm] + H+ [extracellular]. antiport: D-mannitol vs H+ [e]<=>[c], encoded by KLMA_30276.
- H+ [cytoplasm] + D-mannitol [cytoplasm] → H+ [extracellular] + D-mannitol [extracellular]. symport: D-mannitol, H+ [e]<=>[c], encoded by KLMA_80101.
- H+ [cytoplasm] + D-mannitol [extracellular] → D-mannitol [cytoplasm] + H+ [extracellular]. antiport: D-mannitol vs H+ [e]<=>[c], encoded by KLMA_40096.
- H+ [cytoplasm] + D-mannitol [cytoplasm] → H+ [extracellular] + D-mannitol [extracellular]. symport: D-mannitol, H+ [e]<=>[c], encoded by KLMA_10546.
- H+ [cytoplasm] + D-mannitol [extracellular] → D-mannitol [cytoplasm] + H+ [extracellular]. antiport: D-mannitol vs H+ [e]<=>[c], encoded by KLMA_20544.
- H+ [cytoplasm] + D-mannitol [cytoplasm] → H+ [extracellular] + D-mannitol [extracellular]. symport: D-mannitol, H+ [e]<=>[c], encoded by KLMA_10547.
- H+ [cytoplasm] + D-mannitol [extracellular] → D-mannitol [cytoplasm] + H+ [extracellular]. antiport: D-mannitol vs H+ [e]<=>[c], encoded by KLMA_20151.
- H+ [cytoplasm] + D-mannitol [cytoplasm] → H+ [extracellular] + D-mannitol [extracellular]. symport: D-mannitol, H+ [e]<=>[c], encoded by KLMA_50032.
- H+ [cytoplasm] + D-mannitol [extracellular] → D-mannitol [cytoplasm] + H+ [extracellular]. antiport: D-mannitol vs H+ [e]<=>[c], encoded by KLMA_80174.
- H+ [cytoplasm] + D-mannitol [cytoplasm] → H+ [extracellular] + D-mannitol [extracellular]. symport: D-mannitol, H+ [e]<=>[c], encoded by KLMA_80389.
- H+ [cytoplasm] + D-mannitol [extracellular] → D-mannitol [cytoplasm] + H+ [extracellular]. antiport: D-mannitol vs H+ [e]<=>[c], encoded by KLMA_40084.
- H+ [cytoplasm] + D-mannitol [cytoplasm] → H+ [extracellular] + D-mannitol [extracellular]. symport: D-mannitol, H+ [e]<=>[c], encoded by KLMA_70003.
- H+ [cytoplasm] + D-mannitol [extracellular] → D-mannitol [cytoplasm] + H+ [extracellular]. antiport: D-mannitol vs H+ [e]<=>[c], encoded by KLMA_50139.
- H+ [cytoplasm] + D-mannitol [cytoplasm] → H+ [extracellular] + D-mannitol [extracellular]. symport: D-mannitol, H+ [e]<=>[c], encoded by KLMA_80273.
- H+ [cytoplasm] + D-mannitol [extracellular] → D-mannitol [cytoplasm] + H+ [extracellular]. antiport: D-mannitol vs H+ [e]<=>[c], encoded by KLMA_10519.
- H+ [cytoplasm] + D-mannitol [cytoplasm] → H+ [extracellular] + D-mannitol [extracellular]. symport: D-mannitol, H+ [e]<=>[c], encoded by KLMA_50360.
- H+ [cytoplasm] + D-mannitol [extracellular] → D-mannitol [cytoplasm] + H+ [extracellular]. antiport: D-mannitol vs H+ [e]<=>[c], encoded by KLMA_10008.
- H+ [cytoplasm] + D-mannitol [cytoplasm] → H+ [extracellular] + D-mannitol [extracellular]. symport: D-mannitol, H+ [e]<=>[c], encoded by KLMA_50361.
- H+ [cytoplasm] + D-mannitol [extracellular] → D-mannitol [cytoplasm] + H+ [extracellular]. antiport: D-mannitol vs H+ [e]<=>[c], encoded by KLMA_10010.
- D-mannitol [cytoplasm] + H+ [extracellular] → H+ [cytoplasm] + D-mannitol [extracellular]. antiport: D-mannitol vs H+ [e]<=>[c], encoded by KLMA_30001.
- H+ [cytoplasm] + D-mannitol [extracellular] → D-mannitol [cytoplasm] + H+ [extracellular]. antiport: D-mannitol vs H+ [e]<=>[c], encoded by KLMA_40087.
- D-mannitol [cytoplasm] + H+ [extracellular] → H+ [cytoplasm] + D-mannitol [extracellular]. antiport: D-mannitol vs H+ [e]<=>[c], encoded by KLMA_50001.
- H+ [cytoplasm] + D-mannitol [extracellular] → D-mannitol [cytoplasm] + H+ [extracellular]. antiport: D-mannitol vs H+ [e]<=>[c], encoded by KLMA_10789.
- D-mannitol [cytoplasm] + H+ [extracellular] → H+ [cytoplasm] + D-mannitol [extracellular]. antiport: D-mannitol vs H+ [e]<=>[c], encoded by KLMA_50327.
- H+ [cytoplasm] + D-mannitol [extracellular] → D-mannitol [cytoplasm] + H+ [extracellular]. antiport: D-mannitol vs H+ [e]<=>[c], encoded by KLMA_40627.
- D-mannitol [cytoplasm] + H+ [extracellular] → H+ [cytoplasm] + D-mannitol [extracellular]. antiport: D-mannitol vs H+ [e]<=>[c], encoded by KLMA_60558.
- H+ [cytoplasm] + D-mannitol [extracellular] → D-mannitol [cytoplasm] + H+ [extracellular]. antiport: D-mannitol vs H+ [e]<=>[c], encoded by KLMA_80071.
- D-mannitol [cytoplasm] + H+ [extracellular] → H+ [cytoplasm] + D-mannitol [extracellular]. antiport: D-mannitol vs H+ [e]<=>[c], encoded by KLMA_70001.
- H+ [cytoplasm] + D-mannitol [extracellular] → D-mannitol [cytoplasm] + H+ [extracellular]. antiport: D-mannitol vs H+ [e]<=>[c], encoded by KLMA_10009.
- D-mannitol [cytoplasm] + H+ [extracellular] → H+ [cytoplasm] + D-mannitol [extracellular]. antiport: D-mannitol vs H+ [e]<=>[c], encoded by KLMA_50233.
- D-mannitol [cytoplasm] + H+ [extracellular] → H+ [cytoplasm] + D-mannitol [extracellular]. antiport: D-mannitol vs H+ [e]<=>[c], encoded by KLMA_30276.
- D-mannitol [cytoplasm] + H+ [extracellular] → H+ [cytoplasm] + D-mannitol [extracellular]. antiport: D-mannitol vs H+ [e]<=>[c], encoded by KLMA_40096.
- D-mannitol [cytoplasm] + H+ [extracellular] → H+ [cytoplasm] + D-mannitol [extracellular]. antiport: D-mannitol vs H+ [e]<=>[c], encoded by KLMA_20544.
- D-mannitol [cytoplasm] + H+ [extracellular] → H+ [cytoplasm] + D-mannitol [extracellular]. antiport: D-mannitol vs H+ [e]<=>[c], encoded by KLMA_20151.
- D-mannitol [cytoplasm] + H+ [extracellular] → H+ [cytoplasm] + D-mannitol [extracellular]. antiport: D-mannitol vs H+ [e]<=>[c], encoded by KLMA_80174.
- D-mannitol [cytoplasm] + H+ [extracellular] → H+ [cytoplasm] + D-mannitol [extracellular]. antiport: D-mannitol vs H+ [e]<=>[c], encoded by KLMA_40084.
- D-mannitol [cytoplasm] + H+ [extracellular] → H+ [cytoplasm] + D-mannitol [extracellular]. antiport: D-mannitol vs H+ [e]<=>[c], encoded by KLMA_50139.
- D-mannitol [cytoplasm] + H+ [extracellular] → H+ [cytoplasm] + D-mannitol [extracellular]. antiport: D-mannitol vs H+ [e]<=>[c], encoded by KLMA_10519.
- D-mannitol [cytoplasm] + H+ [extracellular] → H+ [cytoplasm] + D-mannitol [extracellular]. antiport: D-mannitol vs H+ [e]<=>[c], encoded by KLMA_10008.
- D-mannitol [cytoplasm] + H+ [extracellular] → H+ [cytoplasm] + D-mannitol [extracellular]. antiport: D-mannitol vs H+ [e]<=>[c], encoded by KLMA_10010.
- D-mannitol [cytoplasm] + H+ [extracellular] → H+ [cytoplasm] + D-mannitol [extracellular]. antiport: D-mannitol vs H+ [e]<=>[c], encoded by KLMA_40087.
- D-mannitol [cytoplasm] + H+ [extracellular] → H+ [cytoplasm] + D-mannitol [extracellular]. antiport: D-mannitol vs H+ [e]<=>[c], encoded by KLMA_10789.
- D-mannitol [cytoplasm] + H+ [extracellular] → H+ [cytoplasm] + D-mannitol [extracellular]. antiport: D-mannitol vs H+ [e]<=>[c], encoded by KLMA_40627.
- D-mannitol [cytoplasm] + H+ [extracellular] → H+ [cytoplasm] + D-mannitol [extracellular]. antiport: D-mannitol vs H+ [e]<=>[c], encoded by KLMA_80071.
- D-mannitol [cytoplasm] + H+ [extracellular] → H+ [cytoplasm] + D-mannitol [extracellular]. antiport: D-mannitol vs H+ [e]<=>[c], encoded by KLMA_10009.
- ATP [cytoplasm] + H2O [cytoplasm] + decanoate [cytoplasm] → H+ [cytoplasm] + ADP [cytoplasm] + phosphate [cytoplasm] + decanoate [extracellular]. active diffusion: decanoate [c]=>[e], encoded by KLMA_80322.
- H2O [extracellular] + decanoate [extracellular] + ATP [extracellular] → decanoate [cytoplasm] + H+ [extracellular] + phosphate [extracellular] + ADP [extracellular]. active diffusion: decanoate [e]=>[c], encoded by KLMA_80322.
- ATP [cytoplasm] + H2O [cytoplasm] + decanoate [cytoplasm] → H+ [cytoplasm] + ADP [cytoplasm] + phosphate [cytoplasm] + decanoate [extracellular]. active diffusion: decanoate [c]=>[e], encoded by KLMA_10811.
- H2O [extracellular] + decanoate [extracellular] + ATP [extracellular] → decanoate [cytoplasm] + H+ [extracellular] + phosphate [extracellular] + ADP [extracellular]. active diffusion: decanoate [e]=>[c], encoded by KLMA_10811.
- ATP [cytoplasm] + H2O [cytoplasm] + decanoate [cytoplasm] → H+ [cytoplasm] + ADP [cytoplasm] + phosphate [cytoplasm] + decanoate [extracellular]. active diffusion: decanoate [c]=>[e], encoded by KLMA_20093.
- H2O [extracellular] + decanoate [extracellular] + ATP [extracellular] → decanoate [cytoplasm] + H+ [extracellular] + phosphate [extracellular] + ADP [extracellular]. active diffusion: decanoate [e]=>[c], encoded by KLMA_20093.
- ATP [cytoplasm] + H2O [cytoplasm] + decanoate [cytoplasm] → H+ [cytoplasm] + ADP [cytoplasm] + phosphate [cytoplasm] + decanoate [extracellular]. active diffusion: decanoate [c]=>[e], encoded by KLMA_50087.
- H2O [extracellular] + decanoate [extracellular] + ATP [extracellular] → decanoate [cytoplasm] + H+ [extracellular] + phosphate [extracellular] + ADP [extracellular]. active diffusion: decanoate [e]=>[c], encoded by KLMA_50087.
- ATP [cytoplasm] + H2O [cytoplasm] + decanoate [cytoplasm] → H+ [cytoplasm] + ADP [cytoplasm] + phosphate [cytoplasm] + decanoate [extracellular]. active diffusion: decanoate [c]=>[e], encoded by KLMA_10353.
- H2O [extracellular] + decanoate [extracellular] + ATP [extracellular] → decanoate [cytoplasm] + H+ [extracellular] + phosphate [extracellular] + ADP [extracellular]. active diffusion: decanoate [e]=>[c], encoded by KLMA_10353.
- ATP [cytoplasm] + H2O [cytoplasm] + decanoate [cytoplasm] → H+ [cytoplasm] + ADP [cytoplasm] + phosphate [cytoplasm] + decanoate [extracellular]. active diffusion: decanoate [c]=>[e], encoded by KLMA_60294.
- H2O [extracellular] + decanoate [extracellular] + ATP [extracellular] → decanoate [cytoplasm] + H+ [extracellular] + phosphate [extracellular] + ADP [extracellular]. active diffusion: decanoate [e]=>[c], encoded by KLMA_60294.
- ATP [cytoplasm] + H2O [cytoplasm] + decanoate [cytoplasm] → H+ [cytoplasm] + ADP [cytoplasm] + phosphate [cytoplasm] + decanoate [extracellular]. active diffusion: decanoate [c]=>[e], encoded by KLMA_50195.
- H2O [extracellular] + decanoate [extracellular] + ATP [extracellular] → decanoate [cytoplasm] + H+ [extracellular] + phosphate [extracellular] + ADP [extracellular]. active diffusion: decanoate [e]=>[c], encoded by KLMA_50195.
- ATP [cytoplasm] + H2O [cytoplasm] + decanoate [cytoplasm] → H+ [cytoplasm] + ADP [cytoplasm] + phosphate [cytoplasm] + decanoate [extracellular]. active diffusion: decanoate [c]=>[e], encoded by KLMA_20731.
- H2O [extracellular] + decanoate [extracellular] + ATP [extracellular] → decanoate [cytoplasm] + H+ [extracellular] + phosphate [extracellular] + ADP [extracellular]. active diffusion: decanoate [e]=>[c], encoded by KLMA_20731.
- ATP [cytoplasm] + H2O [cytoplasm] + decanoate [cytoplasm] → H+ [cytoplasm] + ADP [cytoplasm] + phosphate [cytoplasm] + decanoate [extracellular]. active diffusion: decanoate [c]=>[e], encoded by KLMA_70202.
- H2O [extracellular] + decanoate [extracellular] + ATP [extracellular] → decanoate [cytoplasm] + H+ [extracellular] + phosphate [extracellular] + ADP [extracellular]. active diffusion: decanoate [e]=>[c], encoded by KLMA_70202.
- ATP [cytoplasm] + H2O [cytoplasm] + decanoate [cytoplasm] → H+ [cytoplasm] + ADP [cytoplasm] + phosphate [cytoplasm] + decanoate [extracellular]. active diffusion: decanoate [c]=>[e], encoded by KLMA_40309.
- H2O [extracellular] + decanoate [extracellular] + ATP [extracellular] → decanoate [cytoplasm] + H+ [extracellular] + phosphate [extracellular] + ADP [extracellular]. active diffusion: decanoate [e]=>[c], encoded by KLMA_40309.
- ATP [cytoplasm] + H2O [cytoplasm] + decanoate [cytoplasm] → H+ [cytoplasm] + ADP [cytoplasm] + phosphate [cytoplasm] + decanoate [extracellular]. active diffusion: decanoate [c]=>[e], encoded by KLMA_40459.
- H2O [extracellular] + decanoate [extracellular] + ATP [extracellular] → decanoate [cytoplasm] + H+ [extracellular] + phosphate [extracellular] + ADP [extracellular]. active diffusion: decanoate [e]=>[c], encoded by KLMA_40459.
- ATP [cytoplasm] + H2O [cytoplasm] + decanoate [cytoplasm] → H+ [cytoplasm] + ADP [cytoplasm] + phosphate [cytoplasm] + decanoate [extracellular]. active diffusion: decanoate [c]=>[e], encoded by KLMA_30456.
- H2O [extracellular] + decanoate [extracellular] + ATP [extracellular] → decanoate [cytoplasm] + H+ [extracellular] + phosphate [extracellular] + ADP [extracellular]. active diffusion: decanoate [e]=>[c], encoded by KLMA_30456.
- ATP [cytoplasm] + H2O [cytoplasm] + decanoate [cytoplasm] → H+ [cytoplasm] + ADP [cytoplasm] + phosphate [cytoplasm] + decanoate [extracellular]. active diffusion: decanoate [c]=>[e], encoded by KLMA_40511.
- H2O [extracellular] + decanoate [extracellular] + ATP [extracellular] → decanoate [cytoplasm] + H+ [extracellular] + phosphate [extracellular] + ADP [extracellular]. active diffusion: decanoate [e]=>[c], encoded by KLMA_40511.
- ATP [cytoplasm] + H2O [cytoplasm] + decanoate [cytoplasm] → H+ [cytoplasm] + ADP [cytoplasm] + phosphate [cytoplasm] + decanoate [extracellular]. active diffusion: decanoate [c]=>[e], encoded by KLMA_60198.
- H2O [extracellular] + decanoate [extracellular] + ATP [extracellular] → decanoate [cytoplasm] + H+ [extracellular] + phosphate [extracellular] + ADP [extracellular]. active diffusion: decanoate [e]=>[c], encoded by KLMA_60198.
- ATP [cytoplasm] + H2O [cytoplasm] + decanoate [cytoplasm] → H+ [cytoplasm] + ADP [cytoplasm] + phosphate [cytoplasm] + decanoate [extracellular]. active diffusion: decanoate [c]=>[e], encoded by KLMA_70295.
- H2O [extracellular] + decanoate [extracellular] + ATP [extracellular] → decanoate [cytoplasm] + H+ [extracellular] + phosphate [extracellular] + ADP [extracellular]. active diffusion: decanoate [e]=>[c], encoded by KLMA_70295.
- ATP [cytoplasm] + H2O [cytoplasm] + decanoate [cytoplasm] → H+ [cytoplasm] + ADP [cytoplasm] + phosphate [cytoplasm] + decanoate [extracellular]. active diffusion: decanoate [c]=>[e], encoded by KLMA_20626.
- H2O [extracellular] + decanoate [extracellular] + ATP [extracellular] → decanoate [cytoplasm] + H+ [extracellular] + phosphate [extracellular] + ADP [extracellular]. active diffusion: decanoate [e]=>[c], encoded by KLMA_20626.
- ATP [cytoplasm] + H2O [cytoplasm] + decanoate [cytoplasm] → H+ [cytoplasm] + ADP [cytoplasm] + phosphate [cytoplasm] + decanoate [extracellular]. active diffusion: decanoate [c]=>[e], encoded by KLMA_80337.
- H2O [extracellular] + decanoate [extracellular] + ATP [extracellular] → decanoate [cytoplasm] + H+ [extracellular] + phosphate [extracellular] + ADP [extracellular]. active diffusion: decanoate [e]=>[c], encoded by KLMA_80337.
- ATP [cytoplasm] + H2O [cytoplasm] + decanoate [cytoplasm] → H+ [cytoplasm] + ADP [cytoplasm] + phosphate [cytoplasm] + decanoate [extracellular]. active diffusion: decanoate [c]=>[e], encoded by KLMA_50550.
- H2O [extracellular] + decanoate [extracellular] + ATP [extracellular] → decanoate [cytoplasm] + H+ [extracellular] + phosphate [extracellular] + ADP [extracellular]. active diffusion: decanoate [e]=>[c], encoded by KLMA_50550.
- ATP [cytoplasm] + H2O [cytoplasm] + decanoate [cytoplasm] → H+ [cytoplasm] + ADP [cytoplasm] + phosphate [cytoplasm] + decanoate [extracellular]. active diffusion: decanoate [c]=>[e], encoded by KLMA_20424.
- H2O [extracellular] + decanoate [extracellular] + ATP [extracellular] → decanoate [cytoplasm] + H+ [extracellular] + phosphate [extracellular] + ADP [extracellular]. active diffusion: decanoate [e]=>[c], encoded by KLMA_20424.
- H2O [mitochondrion] + ATP [mitochondrion] + decanoate [cytoplasm] → H+ [mitochondrion] + ADP [mitochondrion] + phosphate [mitochondrion] + decanoate [mitochondrion]. active diffusion: decanoate [c]=>[m], encoded by KLMA_10257.
- H2O [mitochondrion] + ATP [mitochondrion] + decanoate [mitochondrion] → H+ [mitochondrion] + ADP [mitochondrion] + phosphate [mitochondrion] + decanoate [cytoplasm]. active diffusion: decanoate [m]=>[c], encoded by KLMA_80322.
- H2O [mitochondrion] + ATP [mitochondrion] + decanoate [cytoplasm] → H+ [mitochondrion] + ADP [mitochondrion] + phosphate [mitochondrion] + decanoate [mitochondrion]. active diffusion: decanoate [c]=>[m], encoded by KLMA_70251.
- H2O [mitochondrion] + ATP [mitochondrion] + decanoate [mitochondrion] → H+ [mitochondrion] + ADP [mitochondrion] + phosphate [mitochondrion] + decanoate [cytoplasm]. active diffusion: decanoate [m]=>[c], encoded by KLMA_10811.
- H2O [mitochondrion] + ATP [mitochondrion] + decanoate [cytoplasm] → H+ [mitochondrion] + ADP [mitochondrion] + phosphate [mitochondrion] + decanoate [mitochondrion]. active diffusion: decanoate [c]=>[m], encoded by KLMA_40573.
- H2O [mitochondrion] + ATP [mitochondrion] + decanoate [mitochondrion] → H+ [mitochondrion] + ADP [mitochondrion] + phosphate [mitochondrion] + decanoate [cytoplasm]. active diffusion: decanoate [m]=>[c], encoded by KLMA_20093.
- decanoate [cytoplasm] → decanoate [extracellular]. diffusion: decanoate [c]=>[e], encoded by KLMA_50482.
- ATP [cytoplasm] + H2O [cytoplasm] + decanoate [extracellular] → H+ [cytoplasm] + ADP [cytoplasm] + phosphate [cytoplasm] + decanoate [cytoplasm]. active diffusion: decanoate [e]=>[c], encoded by KLMA_10257.
- decanoate [cytoplasm] → decanoate [extracellular]. diffusion: decanoate [c]=>[e], encoded by KLMA_40569.
- ATP [cytoplasm] + H2O [cytoplasm] + decanoate [extracellular] → H+ [cytoplasm] + ADP [cytoplasm] + phosphate [cytoplasm] + decanoate [cytoplasm]. active diffusion: decanoate [e]=>[c], encoded by KLMA_70251.
- decanoate [cytoplasm] → decanoate [extracellular]. diffusion: decanoate [c]=>[e], encoded by KLMA_30224.
- ATP [cytoplasm] + H2O [cytoplasm] + decanoate [extracellular] → H+ [cytoplasm] + ADP [cytoplasm] + phosphate [cytoplasm] + decanoate [cytoplasm]. active diffusion: decanoate [e]=>[c], encoded by KLMA_40573.
- decanoate [cytoplasm] → decanoate [extracellular]. diffusion: decanoate [c]=>[e], encoded by KLMA_50469.
- decanoate [extracellular] → decanoate [cytoplasm]. diffusion: decanoate [c]=>[e], encoded by KLMA_50482.
- decanoate [cytoplasm] → decanoate [extracellular]. diffusion: decanoate [c]=>[e], encoded by KLMA_20433.
- decanoate [extracellular] → decanoate [cytoplasm]. diffusion: decanoate [c]=>[e], encoded by KLMA_40569.
- decanoate [cytoplasm] → decanoate [mitochondrion]. diffusion: decanoate [c]=>[m], encoded by KLMA_60104.
- H2O [mitochondrion] + ATP [mitochondrion] + decanoate [mitochondrion] → H+ [mitochondrion] + ADP [mitochondrion] + phosphate [mitochondrion] + decanoate [cytoplasm]. active diffusion: decanoate [m]=>[c], encoded by KLMA_50087.
- decanoate [cytoplasm] → decanoate [mitochondrion]. diffusion: decanoate [m]<=>[c], encoded by KLMA_50482.
- H2O [mitochondrion] + ATP [mitochondrion] + decanoate [mitochondrion] → H+ [mitochondrion] + ADP [mitochondrion] + phosphate [mitochondrion] + decanoate [cytoplasm]. active diffusion: decanoate [m]=>[c], encoded by KLMA_10353.
- H2O [mitochondrion] + ATP [mitochondrion] + decanoate [mitochondrion] → H+ [mitochondrion] + ADP [mitochondrion] + phosphate [mitochondrion] + decanoate [cytoplasm]. active diffusion: decanoate [m]=>[c], encoded by KLMA_60294.
- H2O [mitochondrion] + ATP [mitochondrion] + decanoate [mitochondrion] → H+ [mitochondrion] + ADP [mitochondrion] + phosphate [mitochondrion] + decanoate [cytoplasm]. active diffusion: decanoate [m]=>[c], encoded by KLMA_50195.
- H2O [mitochondrion] + ATP [mitochondrion] + decanoate [mitochondrion] → H+ [mitochondrion] + ADP [mitochondrion] + phosphate [mitochondrion] + decanoate [cytoplasm]. active diffusion: decanoate [m]=>[c], encoded by KLMA_20731.
- H2O [mitochondrion] + ATP [mitochondrion] + decanoate [mitochondrion] → H+ [mitochondrion] + ADP [mitochondrion] + phosphate [mitochondrion] + decanoate [cytoplasm]. active diffusion: decanoate [m]=>[c], encoded by KLMA_70202.
- H2O [mitochondrion] + ATP [mitochondrion] + decanoate [mitochondrion] → H+ [mitochondrion] + ADP [mitochondrion] + phosphate [mitochondrion] + decanoate [cytoplasm]. active diffusion: decanoate [m]=>[c], encoded by KLMA_40309.
- H2O [mitochondrion] + ATP [mitochondrion] + decanoate [mitochondrion] → H+ [mitochondrion] + ADP [mitochondrion] + phosphate [mitochondrion] + decanoate [cytoplasm]. active diffusion: decanoate [m]=>[c], encoded by KLMA_40459.
- H2O [mitochondrion] + ATP [mitochondrion] + decanoate [mitochondrion] → H+ [mitochondrion] + ADP [mitochondrion] + phosphate [mitochondrion] + decanoate [cytoplasm]. active diffusion: decanoate [m]=>[c], encoded by KLMA_30456.
- H2O [mitochondrion] + ATP [mitochondrion] + decanoate [mitochondrion] → H+ [mitochondrion] + ADP [mitochondrion] + phosphate [mitochondrion] + decanoate [cytoplasm]. active diffusion: decanoate [m]=>[c], encoded by KLMA_40511.
- H2O [mitochondrion] + ATP [mitochondrion] + decanoate [mitochondrion] → H+ [mitochondrion] + ADP [mitochondrion] + phosphate [mitochondrion] + decanoate [cytoplasm]. active diffusion: decanoate [m]=>[c], encoded by KLMA_60198.
- H2O [mitochondrion] + ATP [mitochondrion] + decanoate [mitochondrion] → H+ [mitochondrion] + ADP [mitochondrion] + phosphate [mitochondrion] + decanoate [cytoplasm]. active diffusion: decanoate [m]=>[c], encoded by KLMA_70295.
- H2O [mitochondrion] + ATP [mitochondrion] + decanoate [mitochondrion] → H+ [mitochondrion] + ADP [mitochondrion] + phosphate [mitochondrion] + decanoate [cytoplasm]. active diffusion: decanoate [m]=>[c], encoded by KLMA_20626.
- H2O [mitochondrion] + ATP [mitochondrion] + decanoate [mitochondrion] → H+ [mitochondrion] + ADP [mitochondrion] + phosphate [mitochondrion] + decanoate [cytoplasm]. active diffusion: decanoate [m]=>[c], encoded by KLMA_80337.